Flavonoid, isoflavonoid, and polyphenol metabolism in Pseudomonas aeruginosa 213BR
Subsystem of AGORA2 Pseudomonas aeruginosa 213BR, a genome-scale metabolic model of Pseudomonas aeruginosa 213BR, version 2.01. It holds 28 reactions and 30 genes.
Reactions are grouped by the subsystem they have in other AGORA2 strains.

- S-Adenosyl-L-methionine + zymosterol <=> S-Adenosyl-L-homocysteine + Fecosterol + H+ in the cytoplasm. S-Adenosyl-L-methionine:zymosterol C-methyltransferase, encoded by IAK_RS0101755 or WP_003110588.1.
- S-Adenosyl-L-methionine + Cycloartenol <=> 24-Methylenecycloartanol + S-Adenosyl-L-homocysteine + H+ in the cytoplasm. S-Adenosyl-L-methionine: Cycloartenol Methyltransferase, encoded by WP_003110588.1 or IAK_RS0101755.
- Protein N6,N6-dimethyl-L-lysine + S-Adenosyl-L-methionine <=> Protein N6,N6,N6-trimethyl-L-lysine + S-Adenosyl-L-homocysteine in the cytoplasm. S-Adenosyl-L-methionine:cytochrome-c-L-lysine N6-methyltransferase, encoded by IAK_RS0118475.
- S-Adenosyl-L-methionine + Calmodulin L-lysine <=> S-Adenosyl-L-homocysteine + Calmodulin N6-methyl-L-lysine + H+ in the cytoplasm. S-Adenosyl-L-methionine:calmodulin-L-lysine N6-methyltransferase, encoded by IAK_RS0118475.
- 16-Methoxy-2,3-dihydro-3-hydroxytabersonine + S-Adenosyl-L-methionine <=> S-Adenosyl-L-homocysteine + Deacetoxyvindoline + H+ in the cytoplasm. S-adenosyl-L-methionine:16-methoxy-2,3-dihydro-3-hydroxytabersonine N-methyltransferase, encoded by IAK_RS0127030 or IAK_RS0108545 or WP_003095147.1 or WP_019726065.1.
- S-Adenosyl-L-methionine + Apigenin <=> Acacetin + S-Adenosyl-L-homocysteine + H+ in the cytoplasm. S-Adenosyl-L-methionine:5,7,4-trihydroxyflavone 4-O-methyltransferase, encoded by IAK_RS0131280.
- 2,7-Dihydroxy-4-methoxyisoflavanone <=> Formononetin + H2O in the cytoplasm. 2,7-dihydroxy-4-methoxyisoflavanone hydro-lyase, encoded by WP_003103182.1.
- Deoxylimonate + H2O <=> Deoxylimononic acid D-ring-lactone + H+ in the cytoplasm. Deoxylimonate A-ring-lactonohydrolase, encoded by WP_019726603.1 or IAK_RS0101575 or IAK_RS0119155.
- Caffeoyl-CoA + Pelargonidin 3,5-di-beta-D-glucoside <=> CoA + H+ + Pelargonidin 3-glucoside 5-caffeoylglucoside in the cytoplasm. hydroxycinnamoyl-CoA:anthocyanidin 3,5-diglucoside 5-O-glucoside-6-O-hydroxycinnamoyltransferase, encoded by IAK_RS0131310.
- Caffeoyl-CoA + Delphinidin 3,5-diglucoside <=> CoA + Delphinidin 3-glucoside 5-caffoyl-glucoside + H+ in the cytoplasm. hydroxycinnamoyl-CoA:anthocyanidin 3,5-diglucoside 5-O-glucoside-6-O-hydroxycinnamoyltransferase, encoded by IAK_RS0131310.
- 4-coumaroyl-CoA(4-) + Pelargonidin 3,5-di-beta-D-glucoside <=> Pelargonidin 3-O-beta-D-glucoside 5-O-(6-coumaroyl-beta-D-glucoside) + CoA in the cytoplasm. hydroxycinnamoyl-CoA:anthocyanidin 3,5-diglucoside 5-O-glucoside-6-O-hydroxycinnamoyltransferase, encoded by IAK_RS0131310.
- 4-coumaroyl-CoA(4-) + Delphinidin 3,5-diglucoside <=> Delphinidin 3-O-beta-D-glucoside 5-O-(6-coumaroyl-beta-D-glucoside) + CoA in the cytoplasm. hydroxycinnamoyl-CoA:anthocyanidin 3,5-diglucoside 5-O-glucoside-6-O-hydroxycinnamoyltransferase, encoded by IAK_RS0131310.
- Caffeoyl-CoA + Cyanin <=> Cyanidin 3-glucoside 5-caffeoylglucoside + CoA + H+ in the cytoplasm. hydroxycinnamoyl-CoA:anthocyanidin 3,5-diglucoside 5-O-glucoside-6-O-hydroxycinnamoyltransferase, encoded by IAK_RS0131310.
- 4-coumaroyl-CoA(4-) + Cyanin <=> Cyanidin 3-O-beta-D-glucoside 5-O-(6-coumaroyl-beta-D-glucoside) + CoA in the cytoplasm. hydroxycinnamoyl-CoA:anthocyanidin 3,5-diglucoside 5-O-glucoside-6-O-hydroxycinnamoyltransferase, encoded by IAK_RS0131310.
- 2-Hydroxy-2,3-dihydrogenistein <=> Genistein + H2O in the cytoplasm. 2-hydroxy-2,3-dihydrogenistein hydro-lyase (genistein-forming), encoded by WP_003103182.1.
- Kievitone hydrate <=> H2O + Kievitone in the cytoplasm. Kievitone-hydrate hydro-lyase, encoded by IAK_RS0108360 or IAK_RS0109510.
- H+ + (+)-Limonene + NADPH + O2 => H2O + NADP+ + (4S,6R)-trans-Carveol in the cytoplasm. (R)-limonene,NADPH: oxygen oxidoreductase (6-hydroxylating), encoded by WP_003158669.1.
- Cinnamoyl-CoA + 2 H+ + 3 Malonyl-CoA <=> 4 CO2 + 4 CoA + Pinosylvin in the cytoplasm. Malonyl-CoA:cinnamoyl-CoA malonyltransferase (cyclizing), encoded by IAK_RS0126515.
- anthranilate + Malonyl-CoA <=> CoA + N-Malonylanthranilate in the cytoplasm. Malonyl-CoA:anthranilate N-malonyltransferase, encoded by WP_003092431.1 or IAK_RS0120930.
- 4-Methylcatechol + O2 <=> 3-Methyl-cis,cis-muconate + 2 H+ in the cytoplasm. 4-Methylcatechol:oxygen 1,2-oxidoreductase(decyclizing), encoded by WP_003113307.1 or IAK_RS0113725.
- NAD+ + (R)-Mandelate <=> Benzoylformate + H+ + NADH in the cytoplasm. (R)-mandelate:NAD+ 2-oxidoreductase, encoded by IAK_RS0118175 or IAK_RS0119200 or WP_003111187.1.
- Feruloyl-CoA + Quinate <=> CoA + H+ + O-Feruloylquinate in the cytoplasm. Feruloyl-CoA:quinate O-(hydroxycinnamoyl)transferase, encoded by IAK_RS0105015.
- O2 + Quercetin <=> 2-Protocatechoylphloroglucinolcarboxylate + carbon monoxide in the cytoplasm. quercetin:oxygen 2,3-oxidoreductase (decyclizing), encoded by WP_003145400.1 or WP_003116397.1.
- H2O + NAD+ + (R)-(+)-Citronellal <=> Citronellate + 2 H+ + NADH in the cytoplasm. (R)-(+)-Citronellal:NAD+ Oxidoreductase, encoded by WP_003111187.1 or IAK_RS0118175 or IAK_RS0119200.
- H2O + NAD+ + (S)-3,7-Dimethyloct-6-enal <=> Citronellate + 2 H+ + NADH in the cytoplasm. (S)-(-)-Citronellal:NAD+ Oxidoreductase, encoded by IAK_RS0119200 or IAK_RS0118175 or WP_003111187.1.
- 2,7,4-Trihydroxyisoflavanone <=> Daidzein + H2O in the cytoplasm. 2,7,4-trihydroxyisoflavanone hydro-lyase (daidzein-forming), encoded by WP_003103182.1.
- NADP+ + Thiomorpholine 3-carboxylate <=> 3,4-Dehydrothiomorpholine-3-carboxylate + H+ + NADPH in the cytoplasm. thiomorpholine-3-carboxylate:NADP+ 5,6-oxidoreductase, encoded by WP_003089470.1 or IAK_RS0112690 or WP_003082483.1.
- NAD+ + Thiomorpholine 3-carboxylate <=> 3,4-Dehydrothiomorpholine-3-carboxylate + H+ + NADH in the cytoplasm. thiomorpholine-3-carboxylate:NAD+ 5,6-oxidoreductase, encoded by WP_003089470.1 or WP_003082483.1 or IAK_RS0112690.

Genes: IAK_RS0101755, WP_003110588.1, IAK_RS0118475, WP_003103182.1, WP_019726603.1, IAK_RS0101575, IAK_RS0119155, IAK_RS0131310, IAK_RS0108360, IAK_RS0109510, WP_003158669.1, IAK_RS0126515, WP_003092431.1, IAK_RS0120930, WP_003113307.1, IAK_RS0113725, IAK_RS0127030, IAK_RS0108545, WP_003095147.1, WP_019726065.1, IAK_RS0118175, IAK_RS0119200, WP_003111187.1, IAK_RS0105015, WP_003145400.1, WP_003116397.1, IAK_RS0131280, WP_003089470.1, IAK_RS0112690, WP_003082483.1